Nucleotide metabolism - Luteococcus struthionis OSA5
KEGG pathway lstr01232
Organism: Luteococcus struthionis OSA5
The steps and any description are KEGG's general ones. This genome's genes are matched to them by orthology.
Only part of this genome's gene assignments is listed here.
Class: Pathway map

## Reactions
  dTMP => dTDP. ATP + dTMP <=> ADP + dTDP (R02094, EC 2.7.4.9). Catalysed by dTMP kinase: tmk (ACOAMO_06930).
  Hypoxanthine => IMP. IMP + Diphosphate <=> Hypoxanthine + 5-Phospho-alpha-D-ribose 1-diphosphate (R01132, EC 2.4.2.8). Catalysed by hypoxanthine phosphoribosyltransferase: hpt (ACOAMO_07170).
  Guanine => GMP. GMP + Diphosphate <=> Guanine + 5-Phospho-alpha-D-ribose 1-diphosphate (R01229, EC 2.4.2.8). Catalysed by hypoxanthine phosphoribosyltransferase: hpt.
  dUMP => dUDP. ATP + dUMP <=> ADP + dUDP (R02098, EC 2.7.4.9). Catalysed by dTMP kinase: tmk.
  Xanthine => Xanthosine 5'-phosphate. Xanthosine 5'-phosphate + Diphosphate <=> Xanthine + 5-Phospho-alpha-D-ribose 1-diphosphate (R02142, EC 2.4.2.8). Catalysed by hypoxanthine phosphoribosyltransferase: hpt.
